Organism: Saccharomyces cerevisiae S288C
Source: YMDB

Reactions of these enzymes among the pathway's metabolites:
1. PA(12:0/12:0) + Hydrogen Ion + Cytidine triphosphate => Pyrophosphate + CDP-DG(12:0/12:0); enzyme: Phosphatidate cytidylyltransferase (CDS1), Phosphatidate cytidylyltransferase, mitochondrial (TAM41)
2. CDP-DG(12:0/12:0) + Glycerol 3-phosphate => PGP(12:0/12:0) + Hydrogen Ion + Cytidine monophosphate; enzyme: CDP-diacylglycerol--glycerol-3-phosphate 3-phosphatidyltransferase (PGS1)
3. PGP(12:0/12:0) + Water => Phosphate + PG(12:0/12:0); enzyme: Phosphatidylglycerophosphatase GEP4, mitochondrial (GEP4)
4. PG(12:0/12:0) + CDP-DG(15:1(9Z)/25:1(11Z)) => Cytidine monophosphate + Hydrogen Ion + CL(12:0/12:0/15:1(9Z)/25:1(11Z)); enzyme: Cardiolipin synthase (CRD1)
5. CL(12:0/12:0/15:1(9Z)/25:1(11Z)) => 1-MLCL(0:0/16:0/16:0/16:0); enzyme: Cld1p (N1P9W4)
6. 2-MLCL(16:0/16:0/16:0/0:0) => CL(12:0/12:0/15:1(9Z)/25:1(11Z)); enzyme: Taz1p (N1NWI7)

Proteins:
Probable 1-acyl-sn-glycerol-3-phosphate acyltransferase (SLC1, YDL052C, P33333); Glycerol-3-phosphate O-acyltransferase 1 (GPT1, YBL011W, P32784); Glycerol-3-phosphate O-acyltransferase 2 (GPT2, YKR067W, P36148); Lysophospholipid acyltransferase (ALE1, YOR175C, Q08548); CDP-diacylglycerol--glycerol-3-phosphate 3-phosphatidyltransferase (PGS1, YCL004W, P25578); Phosphatidate cytidylyltransferase (CDS1, YBR029C, P38221); Cardiolipin synthase (CRD1, YDL142C, Q07560); Lipase 5 (TGL5, YOR081C, Q12043); Lipase 4 (TGL4, YKR089C, P36165); Phosphatidylglycerophosphatase GEP4, mitochondrial (GEP4, YHR100C, P38812); Taz1p (N1NWI7); Cld1p (N1P9W4); Mitochondrial distribution and morphology protein 35 (MDM35, YKL053C-A, O60200); Mitochondrial distribution and morphology protein 10 (MDM10, YAL010C, P18409); Maintenance of mitochondrial morphology protein 1 (MMM1, YLL006W, P41800); Mitochondrial distribution and morphology protein 34 (MDM34, YGL219C, P53083); Phosphatidate cytidylyltransferase, mitochondrial (TAM41, YGR046W, P53230); Protein UPS1, mitochondrial (UPS1, YLR193C, Q05776); Lysophosphatidic acid:oleoyl-CoA acyltransferase 1 (LOA1, YPR139C, Q06508); Mitochondrial distribution and morphology protein 12 (MDM12, YOL009C, Q92328)

Metabolites:
Coenzyme A; Glycerol 3-phosphate; Pyrophosphate; LPA(16:0/0:0); Cytidine triphosphate; Palmityl-CoA; Dihydroxyacetone phosphate; Cytidine monophosphate; NADPH; NADP; hexadec-2-enoyl-CoA; palmitoyl-CoA; hydron; water; phosphate; PA(16:0/16:1(9Z)); CL(12:0/12:0/15:1(9Z)/25:1(11Z)); 1-MLCL(0:0/16:0/16:0/16:0); 2-MLCL(16:0/16:0/16:0/0:0); CDP-DG(12:0/12:0); CDP-DG(15:1(9Z)/25:1(11Z)); PA(12:0/12:0); PG(12:0/12:0); Glycerone phosphate; PGP(12:0/12:0)

Pathway: Cardiolipin Biosynthesis CL(12:0/12:0/15:1(9Z)/25:1(11Z)) (PW005947)